One subsystem of 1314884.3 (emmamglass/ProbioticsAndWomensHealth), a genome-scale metabolic model of Lactobacillus acidophilus La-14: 12 reactions and 14 genes.
The model file names no subsystems; reactions are grouped by the subsystem or pathway that their identifiers have in BiGG, VMH, KEGG or MetaCyc, so a group may be only a fragment of its pathway.
Gene identifiers with a prefix, such as lgo:JCM16774_2166, appear to be sequence matches in KEGG and can belong to other species.

- Co2+ + Sirohydrochlorin ⇌ Cobalt-precorrin 2 + 2 H+ in the cytosol. Anaerobic Cobalt Chelatase (EC 4.99.1.3), encoded by lgo:JCM16774_2166 or kal:KALB_1452.
- S-Adenosyl-L-methionine + Cobalt-precorrin 5B ⇌ S-Adenosyl-homocysteine + Cobalt-precorrin 6 + H+ in the cytosol. S-Adenosyl-L-Methionine:Cobalt-Precorrin-5B (C1)-Methyltransferase (EC 2.1.1.195), encoded by fpr:FP2_02770 or pth:PTH_0951 or fpa:FPR_29210 or fpra:CG447_11805.
- Precorrin 4 + S-Adenosyl-L-methionine ⇌ Precorrin 5 + S-Adenosyl-homocysteine + H+ in the cytosol. S-adenosyl-L-methionine:precorrin-4 C11 methyltransferase (EC 2.1.1.133), encoded by cazo:G3A45_03390.
- Cobalt-precorrin 4 + S-Adenosyl-L-methionine ⇌ Cobalt-precorrin 5 + S-Adenosyl-homocysteine in the cytosol. Precorrin-4 C11-Methyltransferase (EC 2.1.1.133), encoded by cazo:G3A45_03390.
- Precorrin 6B + 2 S-Adenosyl-L-methionine ⇌ Precorrin 8 + CO2 + 2 S-Adenosyl-homocysteine + 2 H+ in the cytosol. S-Adenosyl-L-Methionine:1-Precorrin-6Y C5,15-Methyltransferase (C-12-Decarboxylating) (EC 2.1.1.132), encoded by mpro:BJP34_11135.
- L-Glutamate1-semialdehyde ⇌ 5-Aminolevulinate in the cytosol. (S)-4-Amino-5-oxopentanoate 4,5-aminomutase (EC 5.4.3.8), encoded by ckp:ckrop_1905.
- Dimethylbenzimidazole + Nicotinate ribonucleotide ⇌ Niacin + alpha-Ribazole 5'-phosphate + H+ in the cytosol. CobT (EC 2.4.2.21), encoded by bpl:BURPS1106A_1037.
- H2O + alpha-Ribazole 5'-phosphate → alpha-Ribazole + Phosphate in the cytosol. alpha-ribazole 5-phosphate phosphatase (EC 3.1.3.73), encoded by ckl:CKL_0732 or thep:DYI95_010310.
- Cobinamide + ATP ⇌ Triphosphate + Adenosyl cobinamide in the cytosol. ATP:cobinamide Cobeta-adenosyltransferase (EC 2.5.1.17), encoded by lac:LBA0038.
- Cob(I)yrinate diamide + ATP ⇌ Adenosyl cobyrinate diamide + Triphosphate in the cytosol. ATP:cob(I)yrinic acid-a,c-diamide Cobeta-adenosyltransferase (EC 2.5.1.17), encoded by lac:LBA0038.
- Cbl + ATP ⇌ Calomide + Triphosphate in the cytosol. Atp:Cob(I)Alamin Co-Beta-Adenosyltransferase (EC 2.5.1.17), encoded by lac:LBA0038.
- Adenosyl cobyrinate diamide + 4 H2O + 4 ATP + 4 L-Glutamine ⇌ Adenosylcobyric acid + 4 ADP + 4 Phosphate + 4 L-Glutamate + 4 H+ in the cytosol. adenosylcobyric acid synthase (glutamine-hydrolysing) (EC 6.3.5.10), encoded by abut:Ami103574_09180.

Subsystem: Porphyrin and chlorophyll metabolism